One subsystem of Model Exported from COBRA Toolbox (duartetorreserick/Genome-scale_metabolic_reconstruction), a genome-scale metabolic model of an organism or community that the file does not name: 10 reactions and 10 genes.
The model file names no subsystems; reactions are grouped by the subsystem or pathway that their identifiers have in BiGG, VMH, KEGG or MetaCyc, so a group may be only a fragment of its pathway.

- H2O + L-histidinol phosphate => phosphate + histidinol in the cytosol. L-Histidinol-phosphate phosphohydrolase (EC 3.1.3.15), encoded by G_PHVUL.009G005100 [PHVUL.009G005100].
- NAD+ + histidinol <=> H+ + NADH + histidinal in the cytosol. L-Histidinol:NAD+ oxidoreductase, encoded by G_PHVUL.006G126900 [PHVUL.006G126900] or G_PHVUL.002G198300 [PHVUL.002G198300].
- H2O + NAD+ + histidinal => 2 H+ + NADH + L-histidine in the cytosol. L-Histidinal:NAD+ oxidoreductase, encoded by G_PHVUL.006G126900 [PHVUL.006G126900] or G_PHVUL.002G198300 [PHVUL.002G198300].
- H+ + ATP + 5-phospho-alpha-D-ribose 1-diphosphate => diphosphate + 1-(5-phospho-beta-D-ribosyl)-ATP in the cytosol. 1-(5-Phospho-D-ribosyl)-ATP:pyrophosphate phosphoribosyl-transferase (EC 2.4.2.17), encoded by G_PHVUL.006G218100 [PHVUL.006G218100].
- H2O + 1-(5-phospho-beta-D-ribosyl)-ATP => 2 H+ + diphosphate + 1-(5-phospho-beta-D-ribosyl)-AMP in the cytosol. Phosphoribosyl-ATP pyrophosphohydrolase (EC 3.6.1.31), encoded by G_PHVUL.001G082700 [PHVUL.001G082700].
- H2O + 1-(5-phospho-beta-D-ribosyl)-AMP => 1-(5-phospho-beta-D-ribosyl)-5-[(5-phosphoribosylamino)methylideneamino]imidazole-4-carboxamide in the cytosol. 1-(5-phospho-D-ribosyl)-AMP 1,6-hydrolase (EC 3.5.4.19), encoded by G_PHVUL.001G082700 [PHVUL.001G082700].
- 1-(5-phospho-beta-D-ribosyl)-5-[(5-phosphoribosylamino)methylideneamino]imidazole-4-carboxamide => phosphoribulosylformimino-AICAR-phosphate in the cytosol. N-(5'-Phospho-D-ribosylformimino)-5-amino-1- (EC 5.3.1.16), encoded by G_PHVUL.009G260700 [PHVUL.009G260700].
- phosphoribulosylformimino-AICAR-phosphate + L-glutamine => H+ + L-glutamate + 5-amino-1-(5-phospho-D-ribosyl)imidazole-4-carboxamide + D-erythro-imidazole-glycerol-phosphate in the cytosol. Imidazole-glycerol-3-phosphate synthase (EC 4.3.2.10), encoded by G_PHVUL.006G046400 [PHVUL.006G046400].
- D-erythro-imidazole-glycerol-phosphate => H2O + imidazole acetol-phosphate in the cytosol. D-erythro-1-(Imidazol-4-yl)glycerol 3-phosphate hydro-lyase (EC 4.2.1.19), encoded by G_PHVUL.007G275100 [PHVUL.007G275100] or G_PHVUL.007G057200 [PHVUL.007G057200].
- 2-oxoglutarate + L-histidinol phosphate <=> L-glutamate + imidazole acetol-phosphate in the cytosol. 5-Amino-2-oxopentanoate:2-oxoglutarate aminotransferase (EC 2.6.1.9), encoded by G_PHVUL.004G083900 [PHVUL.004G083900].

Genes: G_PHVUL.009G005100, G_PHVUL.006G126900, G_PHVUL.002G198300, G_PHVUL.006G218100, G_PHVUL.009G260700, G_PHVUL.006G046400, G_PHVUL.001G082700, G_PHVUL.004G083900, G_PHVUL.007G275100, G_PHVUL.007G057200

Subsystem: L-histidine biosynthesis